GCA_000297775.1 (dienerlab/2026_strain_course): hypotaurine degradation
Organism: an organism or community that the file does not name
23 reactions and 2 genes.

reaction | equation | compartment | EC | gene rule | PMID
2,5-dioxopentanoate:NADP+ 5-oxidoreductase | H2O + NADP + 2,5-Dioxopentanoate ⇌ 2 H+ + NADPH + 2-Oxoglutarate | cytosol | 1.2.1.3 | JH815515_1_68 or JH815516_1_188 | -
Acetaldehyde:NAD+ oxidoreductase | H2O + NAD + Acetaldehyde → 2 H+ + NADH + Acetate | cytosol | 1.2.1.3 | JH815515_1_68 or JH815516_1_188 | -
3-aminopropanal:NAD+ oxidoreductase | 2 H+ + NADH + beta-Alanine ⇌ H2O + NAD + 3-Aminopropanal | cytosol | 1.2.1.3 | JH815515_1_68 or JH815516_1_188 | -
D-Glyceraldehyde:NAD+ oxidoreductase | H2O + NAD + D-Glyceraldehyde → 2 H+ + NADH + Glycerate | cytosol | 1.2.1.3 | JH815515_1_68 or JH815516_1_188 | -
4-Aminobutyraldehyde:NAD+ oxidoreductase | H2O + NADP + 4-Aminobutanal → 2 H+ + NADPH + GABA | cytosol | 1.2.1.3 | JH815515_1_68 or JH815516_1_188 | -
4-aminobutanal:NAD+ 1-oxidoreductase | H2O + NAD + 4-Aminobutanal → 2 H+ + NADH + GABA | cytosol | 1.2.1.3 | JH815515_1_68 or JH815516_1_188 | -
Indole-3-acetaldehyde:NAD+ oxidoreductase | H2O + NAD + Indoleacetaldehyde ⇌ 2 H+ + NADH + Indoleacetate | cytosol | 1.2.1.3 | JH815515_1_68 or JH815516_1_188 | -
2-Propyn-1-al:NAD+ oxidoreductase | H2O + NAD + 2-Propyn-1-al ⇌ 2 H+ + NADH + Propynoate | cytosol | 1.2.1.3 | JH815515_1_68 or JH815516_1_188 | -
D-Glucuronolactone:NAD+ oxidoreductase | 2 H2O + NAD + Glucurone → 3 H+ + NADH + D-Glucarate | cytosol | 1.2.1.3 | JH815515_1_68 or JH815516_1_188 | -
4-Trimethylammoniobutanal:NAD+ 1-oxidoreductase | H2O + NAD + 4-Trimethylammoniobutanal ⇌ 2 H+ + NADH + gamma-butyrobetaine | cytosol | 1.2.1.3 | JH815515_1_68 or JH815516_1_188 | -
3,4-Dihydroxyphenylacetaldehyde:NAD+ oxidoreductase | H2O + NAD + Protocatechuatealdehyde ⇌ 2 H+ + NADH + Homoprotocatechuate | cytosol | 1.2.1.3 | JH815515_1_68 or JH815516_1_188 | -
(S)-Methylmalonate semialdehyde:NAD+ oxidoreductase | H2O + NAD + 3-Oxo-2-methylpropanoate ⇌ 2 H+ + NADH + Methylmalonate | cytosol | 1.2.1.3 | JH815515_1_68 or JH815516_1_188 | -
Imidazole acetaldehyde:NAD+ oxidoreductase | H2O + NAD + Imidazole acetaldehyde ⇌ 2 H+ + NADH + 4-Imidazoleacetate | cytosol | 1.2.1.3 | JH815515_1_68 or JH815516_1_188 | -
3alpha,7alpha-Dihydroxy-5beta-cholestan-26-al:NAD+ oxidoreductase | H2O + NAD + 3alpha,7alpha-Dihydroxy-5beta-cholestan-26-al ⇌ 2 H+ + NADH + 3alpha,7alpha-Dihydroxy-5beta-cholestanate | cytosol | 1.2.1.3 | JH815515_1_68 or JH815516_1_188 | -
3,4-Dihydroxymandelaldehyde:NAD+ oxidoreductase | H2O + NAD + 3,4-Dihydroxymandelaldehyde ⇌ 2 H+ + NADH + Dihydroxymandelic acid | cytosol | 1.2.1.3 | JH815515_1_68 or JH815516_1_188 | -
3-Methoxy-4-hydroxyphenylglycolaldehyde:NAD+ oxidoreductase | H2O + NAD + 3-Methoxy-4-hydroxyphenylglycolaldehyde ⇌ 2 H+ + NADH + Vanillylmandelic acid | cytosol | 1.2.1.3 | JH815515_1_68 or JH815516_1_188 | -
5-Hydroxyindoleacetaldehyde:NAD+ oxidoreductase | H2O + NAD + 5-Hydroxyindoleacetaldehyde ⇌ 2 H+ + NADH + 5-Hydroxyindoleacetate | cytosol | 1.2.1.3 | JH815515_1_68 or JH815516_1_188 | -
N4-Acetylaminobutanal:NAD+ oxidoreductase | H2O + NAD + N4-Acetylaminobutanal ⇌ 2 H+ + NADH + 4-Acetamidobutanoate | cytosol | 1.2.1.3 | JH815515_1_68 or JH815516_1_188 | -
Chloroacetaldehyde:NAD+ oxidoreductase | H2O + NAD + 2-Chloroethanal ⇌ 2 H+ + NADH + Chloroacetic acid | cytosol | 1.2.1.3 | JH815515_1_68 or JH815516_1_188 | -
Aldehyde:NAD+ oxidoreductase | H2O + NAD + Perillaldehyde ⇌ 2 H+ + NADH + Perillic acid | cytosol | 1.2.1.3 | JH815515_1_68 or JH815516_1_188 | -
1-octanal dehydrogenase (NAD+) | H2O + NAD + octanal ⇌ 2 H+ + NADH + octanoate | cytosol | 1.2.1.3 | JH815515_1_68 or JH815516_1_188 | -
fatty aldehyde dehydrogenase | H2O + NAD + 1-Octanal ⇌ 2 H+ + NADH + octanoate | cytosol | 1.2.1.3 | JH815515_1_68 or JH815516_1_188 | -
3-Butyn-1-al:NAD+ oxidoreductase | H2O + NAD + 3-Butyn-1-al ⇌ 2 H+ + NADH + 3-Butynoate | cytosol | 1.2.1.3 | JH815515_1_68 or JH815516_1_188 | -